Vitamin B6 metabolism in Photobacterium profundum SS9
Subsystem of Path2Models BMID000000140369, a genome-scale metabolic model of Photobacterium profundum SS9. It holds 17 reactions and 8 genes.
The model assigns no subsystems; reactions are grouped by the KEGG pathway of their KEGG reaction, so a group may be only a fragment of its pathway. Arrows are two-way because the pipeline did not curate directions.

1. Pyridoxamine-5'-phosphate:oxygen oxidoreductase (deaminating) (MNXR4532_i), EC 1.4.3.5
   H2O + pyridoxamine 5'-phosphate(1-) + dioxygen <-> NH4(+) + pyridoxal 5'-phosphate + hydrogen peroxide  (intracellular)
   Genes: PBPRB2015

2. Pyridoxamine:oxygen oxidoreductase (deaminating) (MNXR14875_i), EC 1.4.3.5
   H2O + dioxygen + pyridoxaminium(1+) <-> NH4(+) + hydrogen peroxide + pyridoxal  (intracellular)
   Genes: PBPRB2015

3. ATP:pyridoxal 5'-phosphotransferase (MNXR4538_i), EC 2.7.1.35
   H(+) + pyridoxal 5'-phosphate + ADP <-> ATP + pyridoxal  (intracellular)
   Genes: PBPRA2534

4. Pyridoxine:oxygen oxidoreductase (deaminating) (MNXR4540_i), EC 1.1.3.12, 1.4.3.5
   dioxygen + pyridoxine <-> hydrogen peroxide + pyridoxal  (intracellular)
   Genes: PBPRB2015

5. Pyridoxine:NADP+ 4-oxidoreductase (MNXR6914_i), EC 1.1.1.65
   H(+) + pyridoxal + NADPH <-> pyridoxine + NADP(+)  (intracellular)
   Genes: PBPRB2015

6. ATP:pyridoxine 5'-phosphotransferase (MNXR4539_i), EC 2.7.1.-, 2.7.1.35
   H(+) + pyridoxine 5'-phosphate(2-) + ADP <-> ATP + pyridoxine  (intracellular)
   Genes: PBPRA2534

7. pyridoxine-5'-phosphate phosphohydrolase (MNXR4141_i), EC 3.1.3.74
   H2O + pyridoxine 5'-phosphate(2-) <-> pyridoxine + phosphate  (intracellular)
   Genes: PBPRA2534

8. pyridoxal-5'-phosphate phosphohydrolase (MNXR4543_i), EC 3.1.3.74
   pyridoxal + phosphate <-> pyridoxal 5'-phosphate + H2O  (intracellular)
   Genes: PBPRA2534

9. Pyridoxine 5-phosphate:oxygen oxidoreductase (MNXR4138_i), EC 1.4.3.5
   dioxygen + pyridoxine 5'-phosphate(2-) <-> pyridoxal 5'-phosphate + hydrogen peroxide  (intracellular)
   Genes: PBPRB2015

10. ATP:pyridoxal 5'-phosphotransferase (MNXR4534_i), EC 2.7.1.35
   H(+) + pyridoxamine 5'-phosphate(1-) + ADP <-> ATP + pyridoxaminium(1+)  (intracellular)
   Genes: PBPRA2534

11. pyridoxamine-5'-phosphate phosphohydrolase (MNXR3064_i), EC 3.1.3.74
   H2O + pyridoxamine 5'-phosphate(1-) <-> pyridoxaminium(1+) + phosphate  (intracellular)
   Genes: PBPRA2534

12. pyridoxine 5'-phosphate synthase (MNXR8716_i), EC 2.6.99.2
   H(+) + 2 H2O + pyridoxine 5'-phosphate(2-) + phosphate <-> 3-ammonio-2-oxopropyl phosphate(1-) + 1-deoxy-D-xylulose 5-phosphate(2-)  (intracellular)
   Genes: PBPRA3086

13. O-Phospho-4-hydroxy-L-threonine phospho-lyase (adding water) (MNXR239_i), EC 4.2.3.1
   H2O + 4-(phosphonooxy)-L-threonine <-> 4-hydroxy-L-threonine + phosphate  (intracellular)
   Genes: PBPRA0554

14. NAD-dependent threonine 4-phosphate dehydrogenase (MNXR56517_i), EC 1.1.1.262
   2 H(+) + NADH(2-) + (2S)-2-amino-3-oxo-4-(phosphonatooxy)butanoate <-> 4-(phosphonooxy)-L-threonine + NAD(+)  (intracellular)
   Genes: PBPRA0403

15. 4-phospho-D-erythronate:NAD+ 2-oxidoreductase (MNXR4160_i), EC 1.1.1.290
   H(+) + NADH(2-) + (R)-3-hydroxy-2-oxo-4-(phosphonatoooxy)butanoate <-> 4-O-phosphonato-D-erythronate(3-) + NAD(+)  (intracellular)
   Genes: PBPRA2656

16. D-erythrose 4-phosphate:NAD+ oxidoreductase (MNXR1822_i), EC 1.2.1.72
   H2O + D-erythrose 4-phosphate(2-) + NAD(+) <-> 2 H(+) + NADH(2-) + 4-O-phosphonato-D-erythronate(3-)  (intracellular)
   Genes: PBPRA3132

17. O-Phospho-4-hydroxy-L-threonine:2-oxoglutarate aminotransferase (MNXR32039_i), EC 2.6.1.52
   2-oxoglutarate + 4-(phosphonooxy)-L-threonine <-> (R)-3-hydroxy-2-oxo-4-(phosphonatoooxy)butanoate + L-glutamate  (intracellular)
   Genes: PBPRA2455

Genes: PBPRB2015, PBPRA2534, PBPRA0554, PBPRA0403, PBPRA2455, PBPRA2656, PBPRA3132, PBPRA3086